JX_bin_8_pep (JianfengLiu1/Biohydrogen_GEMs_iMeta): Reactions with no subsystem
Organism: an organism or community that the file does not name
160 reactions and 4 genes.

- ATP + L-Glutamate + Ammonia → ADP + L-Glutamine + Phosphate in the cytosol. Glutamine synthetase, encoded by JX_bin_8_GM000414.
- 0.000223 10-Formyltetrahydrofolate + 0.513689 L-Alanine + 0.000223 S-Adenosyl-L-methionine + 0.295792 L-Arginine + 0.241055 L-Asparagine + 0.241055 L-Aspartate + 54.1248 ATP + 0.005205 Calcium + 0.005205 Chloride + 0.000576 CoA + 0.0001 Co2+ + 0.133508 CTP + 0.000709 Copper + 0.09158 L-Cysteine + 0.026166 DATP + 0.027017 DCTP + 0.027017 DGTP + 0.026166 DTTP + 0.000223 FAD + 0.006715 Fe2+ + 0.007808 Iron (Fe3+) + 0.26316 L-Glutamine + 0.26316 L-Glutamate + 0.612638 Glycine + 0.215096 GTP + 48.6015 H2O + 0.094738 L-Histidine + 0.290529 L-Isoleucine + 0.195193 Potassium + 0.450531 L-Leucine + 0.343161 L-Lysine + 0.153686 L-Methionine + 0.008675 Magnesium + 0.000223 5,10-Methylenetetrahydrofolate + 0.000691 Manganese + 0.0001 Menaquinol 8 + 0.001831 NAD+ + 0.000447 NADP+ + 0.185265 L-Phenylalanine + 0.221055 L-Proline + 0.000223 Pyridoxal 5'-phosphate + 0.000223 Riboflavin C17H20N4O6 + 0.215792 L-Serine + 0.004338 Sulfate + 0.000223 5,6,7,8-Tetrahydrofolate + 0.000223 Thiamine diphosphate + 0.253687 L-Threonine + 0.056843 L-Tryptophan + 0.137896 L-Tyrosine + 0.1 Undecaprenyl-diphospho-N-acetylmuramoyl-(N-acetylglucosamine)-L-ala-D-glu-meso-2,6-diaminopimeloyl-D-ala-D-ala + 0.144104 UTP + 0.423162 L-Valine + 0.000341 Zinc → 53.95 ADP + 53.95 H+ + 53.9457 Phosphate + 0.773903 Diphosphate in the cytosol. Biomass reaction, no gene assigned.
- L-Glutamate + H2O + NADP+ ⇌ 2-Oxoglutarate + 2 H+ + NADPH + Ammonia in the cytosol. Glutamate dehydrogenase (NADP), encoded by JX_bin_8_GM000341.
- Hydrogen peroxide + H+ + NADH → 2 H2O + NAD+ in the cytosol. NADH peroxidase (EC 1.11.1.1), encoded by JX_bin_8_GM000203.
- C'-(3-Indolyl)-glycerol 3-phosphate → Glyceraldehyde 3-phosphate + Indole in the cytosol. Tryptophan synthase, encoded by JX_bin_8_GM001167.
- Indole + L-Serine ⇌ H2O + L-Tryptophan in the cytosol. Tryptophan synthase, encoded by JX_bin_8_GM001167.
- 2,3-diaminopropionate ⇌ in the extracellular space. 2,3-diaminopropionate exchange, no gene assigned.
- 2-Dehydro-D-gluconate ⇌ in the extracellular space. EX 2dhglcn LPAREN e RPAREN, no gene assigned.
- L-alanine-L-glutamate ⇌ in the extracellular space. L-alanine-L-glutamate exchange, no gene assigned.
- 4-aminobenzoate-glutamate ⇌ in the extracellular space. EX_abg4_e, no gene assigned.
- Acetaldehyde ⇌ in the extracellular space. Acetaldehyde exchange, no gene assigned.
- N-Acetyl-D-glucosamine ⇌ in the extracellular space. N-Acetyl-D-glucosamine exchange, no gene assigned.
- R Acetoin ⇌ in the extracellular space. EX actn R LPAREN e RPAREN, no gene assigned.
- Adenine ⇌ in the extracellular space. Adenine exchange, no gene assigned.
- Beta-Alanine ⇌ in the extracellular space. Beta-Alanine exchange, no gene assigned.
- Ala L asp L ⇌ in the extracellular space. Ala L asp L exchange, no gene assigned.
- Ala L glu L ⇌ in the extracellular space. Ala L glu L exchange, no gene assigned.
- Ala-L-Thr-L ⇌ in the extracellular space. EX_ala_L_thr__L_e, no gene assigned.
- D-Alanine ⇌ in the extracellular space. D-Alanine exchange, no gene assigned.
- L-Alanine ⇌ in the extracellular space. L-Alanine exchange, no gene assigned.
- Ala-Gln ⇌ in the extracellular space. Ala-gln exchange, no gene assigned.
- Ala-His ⇌ in the extracellular space. Ala-His exchange, no gene assigned.
- Ala-Leu ⇌ in the extracellular space. Ala-leu exchange, no gene assigned.
- L-alanylglycine ⇌ in the extracellular space. L-alanylglycine exchange, no gene assigned.
- L alaninylhistidine ⇌ in the extracellular space. L alaninylhistidine exchange, no gene assigned.
- L alaninylleucine ⇌ in the extracellular space. L alaninylleucine exchange, no gene assigned.
- L alaninylthreonine ⇌ in the extracellular space. L alaninylthreonine exchange, no gene assigned.
- L alaninyltryptophan ⇌ in the extracellular space. L alaninyltryptophan exchange, no gene assigned.
- N-Acetyl-D-glucosamine(anhydrous)N-Acetylmuramic acid ⇌ in the extracellular space. N-Acetyl-D-glucosamine(anhydrous)N-Acetylmuramic acid exchange, no gene assigned.
- Arbutin 6-phosphate ⇌ in the extracellular space. 4-Hydroxy-benzyl alcohol exchange, no gene assigned.
- Arbutin ⇌ in the extracellular space. Arbutin exchange, no gene assigned.
- L-Arginine ⇌ in the extracellular space. L-Arginine exchange, no gene assigned.
- L-Asparagine ⇌ in the extracellular space. L-Asparagine exchange, no gene assigned.
- L-Aspartate ⇌ in the extracellular space. L-Aspartate exchange, no gene assigned.
- Benzoate ⇌ in the extracellular space. Benzoate exchange, no gene assigned.
- Calcium ⇌ in the extracellular space. Calcium exchange (EC 3.6.3.8), no gene assigned.
- Cys Gly ⇌ in the extracellular space. Cys-Gly exchange, no gene assigned.
- Methanethiol ⇌ in the extracellular space. EX ch4s LPAREN e RPAREN, no gene assigned.
- Citrate ⇌ in the extracellular space. Citrate exchange, no gene assigned.
- Chloride ⇌ in the extracellular space. Chloride exchange, no gene assigned.
- CO2 ⇌ in the extracellular space. CO2 exchange, no gene assigned.
- CoA ⇌ in the extracellular space. EX coa LPAREN e RPAREN, no gene assigned.
- Co2+ ⇌ in the extracellular space. Co2+ exchange, no gene assigned.
- Cytosine ⇌ in the extracellular space. Cytosine exchange, no gene assigned.
- Copper ⇌ in the extracellular space. Cu2+ exchange, no gene assigned.
- L-Cysteine ⇌ in the extracellular space. L-Cysteine exchange, no gene assigned.
- Decanoate (n-C10:0) ⇌ in the extracellular space. Decanoate (n-C10:0) exchange, no gene assigned.
- Deoxyribose ⇌ in the extracellular space. Deoxy D Ribose exchange, no gene assigned.
- Formaldehyde ⇌ in the extracellular space. Formaldehyde exchange, no gene assigned.
- Fe2+ ⇌ in the extracellular space. Fe2+ exchange, no gene assigned.
- Iron (Fe3+) ⇌ in the extracellular space. Fe3+ exchange, no gene assigned.
- Fe(III)dicitrate ⇌ in the extracellular space. Fe(III)dicitrate exchange, no gene assigned.
- Ferrypyoverdine P putida KT2440 specific ⇌ in the extracellular space. Ferrypyoverdine  P putida KT2440 specific  exchange, no gene assigned.
- Formate ⇌ in the extracellular space. Formate exchange, no gene assigned.
- D-Fructose ⇌ in the extracellular space. D-Fructose exchange, no gene assigned.
- D-Galactose ⇌ in the extracellular space. D-Galactose exchange, no gene assigned.
- D-Glucosamine ⇌ in the extracellular space. D-Glucosamine exchange, no gene assigned.
- Glycolaldehyde ⇌ in the extracellular space. Glycolaldehyde exchange, no gene assigned.
- D-Glucose ⇌ in the extracellular space. D-Glucose exchange, no gene assigned.
- L-Glutamine ⇌ in the extracellular space. L-Glutamine exchange, no gene assigned.
- L-Glutamate ⇌ in the extracellular space. L-Glutamate exchange, no gene assigned.
- Gly asn L ⇌ in the extracellular space. Gly asn L exchange, no gene assigned.
- Gly asp L ⇌ in the extracellular space. Gly asp L exchange, no gene assigned.
- Gly-Cys ⇌ in the extracellular space. Gly-cys exchange, no gene assigned.
- Glycine ⇌ in the extracellular space. Glycine exchange, no gene assigned.
- Gly-Gln ⇌ in the extracellular space. EX_gly_gln_e, no gene assigned.
- Gly glu L ⇌ in the extracellular space. Gly glu L exchange, no gene assigned.
- Gly-Leu ⇌ in the extracellular space. EX_gly_leu_e, no gene assigned.
- Gly-Met ⇌ in the extracellular space. Gly-met exchange, no gene assigned.
- Gly-Phe ⇌ in the extracellular space. Gly-Phe exchange, no gene assigned.
- Gly pro L C7H12N2O3 ⇌ in the extracellular space. Gly pro L exchange, no gene assigned.
- Gly-Tyr ⇌ in the extracellular space. Gly-tyr exchange, no gene assigned.
- Glycine betaine ⇌ in the extracellular space. Glycine betaine exchange, no gene assigned.
- Glycerol 3-phosphate ⇌ in the extracellular space. Glycerol 3-phosphate exchange, no gene assigned.
- Glycerol ⇌ in the extracellular space. Glycerol exchange, no gene assigned.
- L glycinylglutamine ⇌ in the extracellular space. L glycinylglutamine exchange, no gene assigned.
- L glycinylglutamate ⇌ in the extracellular space. L glycinylglutamate exchange, no gene assigned.
- Glycylglycine ⇌ in the extracellular space. Exchange reaction for glycylglycine, no gene assigned.
- Glycine-glycine-glutamine tripeptide ⇌ in the extracellular space. EX_glyglygln_e, no gene assigned.
- L Glycinylmethionine ⇌ in the extracellular space. L Glycinylmethionine exchange, no gene assigned.
- Glycylphenylalanine ⇌ in the extracellular space. Exchange reaction for glycylphenylalaine, no gene assigned.
- L glycinylserine ⇌ in the extracellular space. L glycinylserine exchange, no gene assigned.
- Reduced glutathione ⇌ in the extracellular space. Reduced glutathione exchange, no gene assigned.
- Guanine ⇌ in the extracellular space. Guanine exchange, no gene assigned.
- Hydrogen ⇌ in the extracellular space. H2 exchange, no gene assigned.
- H2O ⇌ in the extracellular space. H2O exchange, no gene assigned.
- Hydrogen sulfide ⇌ in the extracellular space. Hydrogen sulfide exchange, no gene assigned.
- H+ ⇌ in the extracellular space. H+ exchange, no gene assigned.
- Hydroxylamine ⇌ in the extracellular space. EX_ham_e, no gene assigned.
- L-Histidine ⇌ in the extracellular space. L-Histidine exchange, no gene assigned.
- L histidinylglycine ⇌ in the extracellular space. L histidinylglycine exchange, no gene assigned.
- L histidinylhistidine ⇌ in the extracellular space. L histidinylhistidine exchange, no gene assigned.
- L-Homoserine ⇌ in the extracellular space. L-Homoserine exchange, no gene assigned.
- Hexanoate (n-C6:0) ⇌ in the extracellular space. Hexanoate (n-C6:0) exchange, no gene assigned.
- Hypoxanthine ⇌ in the extracellular space. Hypoxanthine exchange, no gene assigned.
- L-Isoleucine ⇌ in the extracellular space. L-Isoleucine exchange, no gene assigned.
- Indole ⇌ in the extracellular space. Indole exchange, no gene assigned.
- Iron bound extracellular staphyloferrin A ⇌ in the extracellular space. EX_istfrnA_e, no gene assigned.
- Iron bound extracellular staphyloferrin B ⇌ in the extracellular space. EX_istfrnB_e, no gene assigned.
- Potassium ⇌ in the extracellular space. K+ exchange, no gene assigned.
- D-Lactate ⇌ in the extracellular space. D-lactate exchange, no gene assigned.
- Lactose ⇌ in the extracellular space. Lactose exchange, no gene assigned.
- L-Leucine ⇌ in the extracellular space. L-Leucine exchange, no gene assigned.
- Leucylleucine ⇌ in the extracellular space. Exchange reaction for leucylleucine, no gene assigned.
- L-Lysine ⇌ in the extracellular space. L-Lysine exchange, no gene assigned.
- Lysine-glutamine-glycine tripeptide ⇌ in the extracellular space. EX_lysglugly_e, no gene assigned.
- M-Xylene ⇌ in the extracellular space. EX m xyl LPAREN e RPAREN, no gene assigned.
- D-Mannose 1-phosphate ⇌ in the extracellular space. D Mannose 1 phosphate exchange, no gene assigned.
- D-Mannose ⇌ in the extracellular space. D-Mannose exchange, no gene assigned.
- Methanol ⇌ in the extracellular space. Methanol exchange, no gene assigned.
- Met L ala L C8H16N2O3S ⇌ in the extracellular space. Met L ala L exchange, no gene assigned.
- D-Methionine ⇌ in the extracellular space. D-Methionine exchange, no gene assigned.
- L-Methionine ⇌ in the extracellular space. L-Methionine exchange, no gene assigned.
- Magnesium ⇌ in the extracellular space. Mg exchange, no gene assigned.
- Manganese ⇌ in the extracellular space. Mn2+ exchange, no gene assigned.
- D-Mannitol ⇌ in the extracellular space. D-Mannitol exchange, no gene assigned.
- Methanesulfonate ⇌ in the extracellular space. Methanesulfonate exchange, no gene assigned.
- Nitrogen ⇌ in the extracellular space. N2 exchange, no gene assigned.
- Nitrous oxide ⇌ in the extracellular space. Nitrous oxide exchange, no gene assigned.
- Ammonium ⇌ in the extracellular space. Ammonia exchange, no gene assigned.
- NMN ⇌ in the extracellular space. NMN exchange, no gene assigned.
- O2 ⇌ in the extracellular space. O2 exchange, no gene assigned.
- Octadecenoate (n-C18:1) ⇌ in the extracellular space. Octadecenoate (n-C18:1) exchange, no gene assigned.
- Octanoate (n-C8:0) ⇌ in the extracellular space. Octanoate (n-C8:0) exchange, no gene assigned.
- Orotate ⇌ in the extracellular space. Orotate exchange, no gene assigned.
- P-methyltoluene ⇌ in the extracellular space. EX p xyl LPAREN e RPAREN, no gene assigned.
- L-Phenylalanine ⇌ in the extracellular space. L-Phenylalanine exchange, no gene assigned.
- Phosphate ⇌ in the extracellular space. Phosphate exchange, no gene assigned.
- Propanoyl phosphate ⇌ in the extracellular space. Propanoyl phosphate exchange, no gene assigned.
- Diphosphate ⇌ in the extracellular space. Diphosphate exchange, no gene assigned.
- L-Proline ⇌ in the extracellular space. L-Proline exchange, no gene assigned.
- L-Prolinylglycine ⇌ in the extracellular space. L-Prolinylglycine exchange, no gene assigned.
- Proline-histidine-glutamine tripeptide ⇌ in the extracellular space. EX_prohisglu_e, no gene assigned.
- Putrescine ⇌ in the extracellular space. Putrescine exchange, no gene assigned.
- Pyridoxal ⇌ in the extracellular space. Pyridoxal exchange, no gene assigned.
- Pyoverdine P putida specific ⇌ in the extracellular space. Pyoverdine  P putida specific  exchange, no gene assigned.
- Quinate ⇌ in the extracellular space. Quinate exchange, no gene assigned.
- D-Ribose ⇌ in the extracellular space. D-Ribose exchange, no gene assigned.
- Sulfur ⇌ in the extracellular space. EX s LPAREN e RPAREN, no gene assigned.
- D-Serine ⇌ in the extracellular space. D-Serine exchange, no gene assigned.
- L-Serine ⇌ in the extracellular space. L-Serine exchange, no gene assigned.
- Serine-glutamine-glycine tripeptide ⇌ in the extracellular space. EX_serglugly_e, no gene assigned.
- Sulfite ⇌ in the extracellular space. Sulfite exchange, no gene assigned.
- Sulfate ⇌ in the extracellular space. Sulfate exchange, no gene assigned.
- Spermidine ⇌ in the extracellular space. Spermidine exchange, no gene assigned.
- Staphyloferrin A ⇌ in the extracellular space. EX_stfrnA_e, no gene assigned.
- Staphyloferrin B ⇌ in the extracellular space. EX_stfrnB_e, no gene assigned.
- Taurine ⇌ in the extracellular space. Taurine exchange, no gene assigned.
- Tetrathionate ⇌ in the extracellular space. Tetrathionate exchange, no gene assigned.
- L-Threonine ⇌ in the extracellular space. L-Threonine exchange, no gene assigned.
- Trimethylamine ⇌ in the extracellular space. EX_tmam_e, no gene assigned.
- Toluene ⇌ in the extracellular space. EX tol LPAREN e RPAREN, no gene assigned.
- Trehalose ⇌ in the extracellular space. Trehalose exchange, no gene assigned.
- L-Tryptophan ⇌ in the extracellular space. L-Tryptophan exchange, no gene assigned.
- Thiosulfate ⇌ in the extracellular space. Thiosulfate exchange, no gene assigned.
- Trithionate ⇌ in the extracellular space. Trithionate Exchange, no gene assigned.
- L-Tyrosine ⇌ in the extracellular space. L-Tyrosine exchange, no gene assigned.
- L-Valine ⇌ in the extracellular space. L-Valine exchange, no gene assigned.
- Xanthine ⇌ in the extracellular space. Xanthine exchange, no gene assigned.
- Zinc ⇌ in the extracellular space. Zinc exchange, no gene assigned.